One subsystem of Lactobacillus salivarius strain KLW010 (Tjmoutinho/Lactobacillus), a genome-scale metabolic model of Ligilactobacillus salivarius: 4 reactions and 3 genes.
The model file names no subsystems; reactions are grouped by the subsystem or pathway that their identifiers have in BiGG, VMH, KEGG or MetaCyc, so a group may be only a fragment of its pathway.

reaction | equation | compartment | EC | gene rule | PMID
rxn04779 | H2O + H+ + Cyromazine <-> NH3 + N-Cyclopropylammeline | cytosol | 3.5.4.- | 1624__SBML_DOTdSBML_DOT__peg_._725 | -
rxn04780 | H2O + H+ + N-Cyclopropylammeline <-> NH3 + N-Cyclopropylammelide | cytosol | 3.5.4.- | 1624__SBML_DOTdSBML_DOT__peg_._725 | -
rxn04781 | H2O + H+ + N-Cyclopropylammelide <-> Cyanuric acid + Cyclopropylamine | cytosol | 3.5.4.- | 1624__SBML_DOTdSBML_DOT__peg_._725 | -
biuret amidohydrolase | H2O + Biuret <-> NH3 + Allophanate | cytosol | 3.5.1.84 | 1624__SBML_DOTdSBML_DOT__peg_._2372 or 1624__SBML_DOTdSBML_DOT__peg_._695 | -

Genes: 1624__SBML_DOTdSBML_DOT__peg_._725, 1624__SBML_DOTdSBML_DOT__peg_._2372, 1624__SBML_DOTdSBML_DOT__peg_._695

Subsystem: Atrazine degradation